One subsystem of KBase model GCF_000024385.1, a genome-scale metabolic model of Thermomonospora curvata DSM 43183: 9 reactions and 10 genes.
The model file names no subsystems; reactions are grouped by the subsystem or pathway that their identifiers have in BiGG, VMH, KEGG or MetaCyc, so a group may be only a fragment of its pathway.

reaction | equation | compartment | EC | gene rule | PMID
N-Acetyl-D-glucosamine-6-phosphate amidohydrolase | H2O + N-Acetyl-D-glucosamine 6-phosphate <-> Acetate + D-Glucosamine phosphate | cytosol | 3.5.1.25 | TCUR_RS19815 | -
D-glucosamine-6-phosphate aminohydrolase (ketol isomerizing) | H2O + D-Glucosamine phosphate -> NH3 + D-fructose-6-phosphate | cytosol | 3.5.99.6 | TCUR_RS19810 | -
D-Glucosamine 1-phosphate 1,6-phosphomutase | D-Glucosamine1-phosphate <-> D-Glucosamine phosphate | cytosol | 5.4.2.10 | TCUR_RS21025 | -
UDP-N-acetylmuramate:NADP+ oxidoreductase | NADP + UDP-MurNAc <-> NADPH + H+ + UDP-N-acetylglucosamine enolpyruvate | cytosol | 1.1.1.158, 1.3.1.98 | TCUR_RS21430 | -
Phosphoenolpyruvate:UDP-N-acetyl-D-glucosamine 1-carboxyvinyl-transferase | UDP-N-acetylglucosamine + Phosphoenolpyruvate <-> Phosphate + UDP-N-acetylglucosamine enolpyruvate | cytosol | 2.5.1.7 | TCUR_RS00960 | -
chitobiose N-acetylglucosaminohydrolase | H2O + Chitobiose -> 2 N-Acetyl-D-glucosamine | cytosol | 3.2.1.52 | TCUR_RS19785 | -
Acetyl-CoA:D-glucosamine-1-phosphate N-acetyltransferase | Acetyl-CoA + D-Glucosamine1-phosphate -> CoA + H+ + N-Acetyl-D-glucosamine1-phosphate | cytosol | 2.3.1.157 | TCUR_RS04910 | -
UTP:N-acetyl-alpha-D-glucosamine-1-phosphate uridylyltransferase | UTP + N-Acetyl-D-glucosamine1-phosphate <-> PPi + UDP-N-acetylglucosamine | cytosol | 2.7.7.23 | TCUR_RS04910 | -
UDP-N-acetyl-D-glucosamine 4-epimerase | UDP-N-acetylglucosamine <-> UDP-N-acetyl-D-galactosamine | cytosol | 5.1.3.2, 5.1.3.7 | TCUR_RS18245 and TCUR_RS20645 and TCUR_RS13625 | -

Genes: TCUR_RS18245, TCUR_RS20645, TCUR_RS13625, TCUR_RS19815, TCUR_RS19810, TCUR_RS21430, TCUR_RS00960, TCUR_RS19785, TCUR_RS04910, TCUR_RS21025

Subsystem: Amino sugar and nucleotide sugar metabolism